One subsystem of KBase model GCF_000632805.1, a genome-scale metabolic model of Dyella jiangningensis: 27 reactions and 25 genes.
The model file names no subsystems; reactions are grouped by the subsystem or pathway that their identifiers have in BiGG, VMH, KEGG or MetaCyc, so a group may be only a fragment of its pathway.

- NH3 + 2,5-Dioxopentanoate -> H2O + H+ + 1-Pyrroline-4-hydroxy-2-carboxylate in the cytosol. 1-Pyrroline-4-hydroxy-2-carboxylate aminohydrolase (decyclizing) (EC 3.5.4.22), encoded by CH75_RS13340.
- FAD + L-Proline <-> FADH2 + 1-Pyrroline-5-carboxylate in the cytosol. Proline dehydrogenase (EC 1.5.99.8), encoded by CH75_RS17515.
- NADP + L-Proline <-> NADPH + 2 H+ + 1-Pyrroline-5-carboxylate in the cytosol. L-Proline:NADP+ 5-oxidoreductase (EC 1.5.1.2), encoded by CH75_RS02015.
- NAD + L-Proline <-> NADH + 2 H+ + 1-Pyrroline-5-carboxylate in the cytosol. L-Proline:NAD+ 5-oxidoreductase (EC 1.5.1.2), encoded by CH75_RS02015.
- O2 + D-Proline -> H2O2 + H+ + 1-Pyrroline-2-carboxylate in the cytosol. D-Proline:oxygen oxidoreductase (deaminating) (EC 1.4.3.3), encoded by CH75_RS13325.
- 2-Oxoglutarate + N-Acetylornithine <-> L-Glutamate + 2-Acetamido-5-oxopentanoate in the cytosol. N2-Acetyl-L-ornithine:2-oxoglutarate aminotransferase (EC 2.6.1.11), encoded by CH75_RS22025 and CH75_RS02620.
- ATP + L-Glutamate <-> ADP + L-Glutamyl 5-phosphate in the cytosol. ATP:L-glutamate 5-phosphotransferase (EC 2.7.2.11), encoded by CH75_RS03485.
- NADPH + H+ + L-Glutamyl 5-phosphate -> NADP + Phosphate + L-Glutamate5-semialdehyde in the cytosol. L-glutamate-5-semialdehyde:NADP+ 5-oxidoreductase (phosphorylating) (EC 1.2.1.41), encoded by CH75_RS03490.
- L-Glutamate5-semialdehyde -> H2O + H+ + 1-Pyrroline-5-carboxylate in the cytosol. L-glutamate 5-semialdehyde dehydratase (spontaneous), no gene assigned.
- H2O + NAD + L-Glutamate5-semialdehyde -> NADH + L-Glutamate + 2 H+ in the cytosol. L-Glutamate 5-semialdehyde:NAD+ oxidoreductase (EC 1.2.1.88, 1.5.1.12), encoded by CH75_RS10295 and CH75_RS17515.
- Acetyl-CoA + L-Glutamate -> CoA + H+ + N-Acetyl-L-glutamate in the cytosol. Acetyl-CoA:L-glutamate N-acetyltransferase (EC 2.3.1.1), encoded by CH75_RS18545.
- ATP + N-Acetyl-L-glutamate <-> ADP + n-acetylglutamyl-phosphate in the cytosol. ATP:N-acetyl-L-glutamate 5-phosphotransferase (EC 2.7.2.8), encoded by CH75_RS03465.
- NADPH + H+ + n-acetylglutamyl-phosphate -> NADP + Phosphate + 2-Acetamido-5-oxopentanoate in the cytosol. N-acetyl-L-glutamate-5-semialdehyde:NADP+ 5-oxidoreductase (phosphrylating) (EC 1.2.1.38), encoded by CH75_RS03470.
- L-Arginine + H+ -> CO2 + Agmatine in the cytosol. L-arginine carboxy-lyase (agmatine-forming) (EC 4.1.1.19), encoded by CH75_RS20210 or (CH75_RS09710 and CH75_RS09720).
- H2O + Agmatine -> NH3 + N-Carbamoylputrescine in the cytosol. Agmatine iminohydrolase (EC 3.5.3.12), encoded by CH75_RS06485.
- H2O + L-Arginine -> Ornithine + Urea in the cytosol. L-Arginine amidinohydrolase (EC 3.5.3.1), encoded by CH75_RS19325 and CH75_RS16205.
- Ornithine + H+ -> CO2 + Putrescine in the cytosol. L-ornithine carboxy-lyase (putrescine-forming) (EC 4.1.1.17), encoded by CH75_RS09710.
- H2O + N-Acetylornithine <-> Acetate + Ornithine in the cytosol. N2-Acetyl-L-ornithine amidohydrolase (EC 3.5.1.14, 3.5.1.16), encoded by CH75_RS03460.
- Ornithine + Carbamoylphosphate -> Phosphate + H+ + Citrulline in the cytosol. Carbamoyl-phosphate:L-ornithine carbamoyltransferase (EC 2.1.3.3), no gene assigned.
- Carbamoylphosphate + N-Acetylornithine -> Phosphate + H+ + N-Acetyl-L-citrulline in the cytosol. carbamoyl-phosphate:N2-acetyl-L-ornithine carbamoyltransferase (EC 2.1.3.9), encoded by CH75_RS03440.
- H2O + NADP + 4-Aminobutanal -> NADPH + 2 H+ + GABA in the cytosol. 4-Aminobutyraldehyde:NAD+ oxidoreductase (EC 1.2.1.3), encoded by CH75_RS17560.
- O2 + 2-Oxoglutarate + L-Proline -> CO2 + Succinate + trans-4-Hydroxy-L-proline in the cytosol. L-Proline,2-oxoglutarate:oxygen oxidoreductase (4-hydroxylating) (EC 1.14.11.2, 1.14.11.57), encoded by CH75_RS21940.
- trans-4-Hydroxy-L-proline <-> cis-4-Hydroxy-D-proline in the cytosol. trans-4-Hydroxy-L-proline 2-epimerase (EC 5.1.1.8), encoded by CH75_RS13320.
- O2 + cis-4-Hydroxy-D-proline -> H2O2 + H+ + 1-Pyrroline-4-hydroxy-2-carboxylate in the cytosol. cis-4-Hydroxy-D-proline:oxygen oxidoreductase (deaminating) (EC 1.4.3.3), encoded by CH75_RS13325.
- FAD + trans-4-Hydroxy-L-proline <-> FADH2 + 3-Hydroxy-L-1-pyrroline-5-carboxylate in the cytosol. trans-4-Hydroxy-L-proline:(acceptor) oxidoreductase (EC 1.5.-.-), encoded by CH75_RS17515.
- H2O + NAD + 4-Aminobutanal -> NADH + 2 H+ + GABA in the cytosol. 4-aminobutanal:NAD+ 1-oxidoreductase (EC 1.2.1.-, 1.2.1.19, 1.2.1.3), encoded by CH75_RS17560.
- H2O + 3 H+ + Allophanate -> 2 CO2 + 2 NH3 in the cytosol. Urea-1-carboxylate amidohydrolase (EC 3.5.1.54), encoded by CH75_RS20750 and CH75_RS20745.

Genes: CH75_RS13320, CH75_RS03485, CH75_RS18545, CH75_RS09710, CH75_RS13340, CH75_RS17515, CH75_RS13325, CH75_RS22025, CH75_RS02620, CH75_RS20210, CH75_RS09720, CH75_RS03465, CH75_RS19325, CH75_RS16205, CH75_RS02015, CH75_RS03440, CH75_RS03460, CH75_RS17560, CH75_RS21940, CH75_RS03490, CH75_RS03470, CH75_RS10295, CH75_RS20750, CH75_RS20745, CH75_RS06485

Subsystem: Arginine and proline metabolism